Retinol metabolism in Mycobacterium tuberculosis (strain CCDC5180)
Subsystem of Path2Models BMID000000142136, a genome-scale metabolic model of Mycobacterium tuberculosis (strain CCDC5180). It holds 2 reactions and 3 genes.
The model assigns no subsystems; reactions are grouped by the KEGG pathway of their KEGG reaction, so a group may be only a fragment of its pathway. Arrows are two-way because the pipeline did not curate directions.

1. retinol:NAD+ oxidoreductase, EC 1.1.1.1, 1.1.1.105
   H(+) + NADH(2-) + retinal ⇌ all-trans-retinol + NAD(+)  (intracellular)
   Genes: CCDC5180_0696 or CCDC5180_1697 or CCDC5180_2807
   KEGG R02124

2. retinol: NADP+ oxidoreductase, EC 1.1.1.-, 1.1.1.105, 1.1.1.300
   H(+) + retinal + NADPH ⇌ all-trans-retinol + NADP(+)  (intracellular)
   Genes: CCDC5180_0696 or CCDC5180_1697 or CCDC5180_2807
   KEGG R08379

Genes: CCDC5180_0696, CCDC5180_1697, CCDC5180_2807